Pathway: Biosynthesis of various other secondary metabolites - Cedecea neteri ND14a
KEGG pathway cen00997
Organism: Cedecea neteri ND14a (Prokaryotes > Bacteria > Enterobacteria > Cedecea)
The steps and any description are KEGG's general ones. This genome's genes are matched to them by orthology.
Class: Metabolism > Biosynthesis of other secondary metabolites

## Reactions
- L-Lysine => N6-Hydroxy-L-lysine. L-Lysine + Oxygen + NADPH + H+ <=> N6-Hydroxy-L-lysine + NADP+ + H2O (R00448, EC 1.14.13.59). Catalysed by lysine N6-hydroxylase: LH86_13120.
- N6-Hydroxy-L-lysine => N6-Acetyl-N6-hydroxy-L-lysine. Acetyl-CoA + N6-Hydroxy-L-lysine <=> CoA + N6-Acetyl-N6-hydroxy-L-lysine (R03168, EC 2.3.1.102). Catalysed by acetyl CoA:N6-hydroxylysine acetyl transferase: LH86_13130.
- N6-Acetyl-N6-hydroxy-L-lysine => N2-Citryl-N6-acetyl-N6-hydroxy-L-lysine. Citrate + N6-Acetyl-N6-hydroxy-L-lysine + ATP <=> N2-Citryl-N6-acetyl-N6-hydroxy-L-lysine + AMP + Diphosphate (R10090, EC 6.3.2.38). Catalysed by N2-citryl-N6-acetyl-N6-hydroxylysine synthase: LH86_13135.
- N2-Citryl-N6-acetyl-N6-hydroxy-L-lysine => Aerobactin. N2-Citryl-N6-acetyl-N6-hydroxy-L-lysine + N6-Acetyl-N6-hydroxy-L-lysine + ATP <=> Aerobactin + AMP + Diphosphate (R10091, EC 6.3.2.39). Catalysed by aerobactin synthase: LH86_13125.
